Organism: Mus musculus
Category: Metabolic

Description:
A triglyceride (TG, triacylglycerol, TAG, or triacylglyceride) is an ester derived from glycerol and three fatty acids. Triglycerides are the main constituents of body fat in humans and other animals, as well as vegetable fat. They are also present in the blood to enable the bidirectional transference of adipose fat and blood glucose from the liver, and are a major component of human skin oils (Wikipedia). De novo biosynthesis of triglycerides is also known as the phosphatidic acid pathway, and it is mainly associated with the liver and adipose tissue. All membrane-localized enzymes are coloured dark green in the image. First, dihydroxyacetone phosphate (or glycerone phosphate) from glycolysis is used by the cytosolic enzyme glycerol-3-phosphate dehydrogenase [NAD(+)] to synthesize sn-glycerol 3-phosphate. Second, the mitochondrial outer membrane enzyme glycerol-3-phosphate acyltransferase esterifies an acyl-group to the sn-1 position of sn-glycerol 3-phosphate to form 1-acyl-sn-glycerol 3-phosphate (lysophosphatidic acid or LPA). The next three steps are localized to the endoplasmic reticulum membrane. The enzyme 1-acyl-sn-glycerol-3-phosphate acyltransferase converts LPA into phosphatidic acid (1,2-diacyl-sn-glycerol 3-phosphate) by esterifying an acyl-group to the sn-2 position of the glycerol backbone. Next, magnesium-dependent phosphatidate phosphatase catalyzes the conversion of phosphatidic acid into diacylglycerol. Last, the enzyme diacylglycerol O-acyltransferase synthesizes triacylglycerol from diacylglycerol and a fatty acyl-CoA.

Reactions:
1. NADH + Dihydroxyacetone phosphate + Hydrogen Ion => NAD + Glycerol 3-phosphate; enzyme: Glycerol-3-phosphate dehydrogenase [NAD(+)], cytoplasmic (Gpd1)
2. Docosanoyl-CoA + Glycerol 3-phosphate => Coenzyme A + LPA(22:0/0:0); enzyme: Glycerol-3-phosphate acyltransferase 1, mitochondrial (Gpam)
3. Transport: LPA(22:0/0:0) [Mitochondrial Outer Membrane] => LPA(22:0/0:0) [Endoplasmic Reticulum Membrane]
4. Anteisopentadecanoyl-CoA + LPA(22:0/0:0) => Coenzyme A + PA(22:0/a-15:0); enzyme: 1-acyl-sn-glycerol-3-phosphate acyltransferase beta (Agpat2)
5. Water + PA(22:0/a-15:0) => DG(22:0/a-15:0/0:0) + Phosphate; enzyme: Phosphatidate phosphatase LPIN1 (Lpin1)
6. Anteisopentacosanoyl-CoA + DG(22:0/a-15:0/0:0) => Coenzyme A + TG(22:0/a-15:0/a-25:0); enzyme: Diacylglycerol O-acyltransferase 1 (Dgat1)

Linked pathways:
Glycolysis via Dihydroxyacetone phosphate

Proteins:
Diacylglycerol O-acyltransferase 1 (Dgat1, Q9Z2A7); Glycerol-3-phosphate acyltransferase 1, mitochondrial (Gpam, Q61586); Phosphatidate phosphatase LPIN1 (Lpin1, Q91ZP3); 1-acyl-sn-glycerol-3-phosphate acyltransferase beta (Agpat2, Q8K3K7); Glycerol-3-phosphate dehydrogenase [NAD(+)], cytoplasmic (Gpd1, P13707)

Metabolites:
Anteisopentacosanoyl-CoA; Anteisopentadecanoyl-CoA; Coenzyme A; DG(22:0/a-15:0/0:0); Dihydroxyacetone phosphate; Docosanoyl-CoA; Glycerol 3-phosphate; Hydrogen Ion; LPA(22:0/0:0); NAD; NADH; PA(22:0/a-15:0); Phosphate; TG(22:0/a-15:0/a-25:0); Water

Pathway: De Novo Triacylglycerol Biosynthesis TG(22:0/a-15:0/a-25:0) (SMP0102621, PW103661)